Path2Models BMID000000142818: Biosynthesis of unsaturated fatty acids
Organism: Chlamydia trachomatis serovar G (strain G/9768)
7 reactions and 4 genes.
The model assigns no subsystems; reactions are grouped by the KEGG pathway of their KEGG reaction, so a group may be only a fragment of its pathway. Arrows are two-way because the pipeline did not curate directions.

1. R07765, EC 1.3.1.93
   H(+) + NADH(2-) + (2E)-Octadecenoyl-[acp] ⇌ Octadecanoyl-[acyl-carrier protein] + NAD(+)  (intracellular)
   Genes: G9768_00540

2. R07764, EC 4.2.1.134
   H2O + (2E)-Octadecenoyl-[acp] ⇌ 3-Hydroxyoctadecanoyl-[acp]  (intracellular)
   Genes: G9768_02790

3. R07763, EC 1.1.1.100
   H(+) + 3-Oxostearoyl-[acp] + NADPH ⇌ 3-Hydroxyoctadecanoyl-[acp] + NADP(+)  (intracellular)
   Genes: G9768_01220

4. R07759, EC 1.1.1.-, 1.1.1.211, 1.1.1.330
   H(+) + 3-oxooctadecanoyl-CoA(4-) + NADPH ⇌ 3-hydroxyoctadecanoyl-CoA(4-) + NADP(+)  (intracellular)
   Genes: G9768_01220

5. R07762, EC 2.3.1.179, 2.3.1.199, 2.3.1.41
   CO(2) + 3-Oxostearoyl-[acp] + holo-[acyl-carrier protein] ⇌ carboxyacetyl-[acyl-carrier protein] + palmitoyl-[acyl-carrier protein]  (intracellular)
   Genes: G9768_04080

6. Stearoyl-CoA hydrolase, EC 3.1.2.2, 3.1.2.20
   H2O + stearoyl-CoA(4-) ⇌ H(+) + CoA + stearate  (intracellular)

7. Palmitoyl-CoA hydrolase, EC 3.1.2.2, 3.1.2.22
   H2O + palmitoyl-CoA ⇌ H(+) + palmitate + CoA  (intracellular)

Genes: G9768_00540, G9768_02790, G9768_04080, G9768_01220